One subsystem of Brucella_SEED_model (jotech/gapseq), a genome-scale metabolic model of an organism or community that the file does not name: 13 reactions and 13 genes.
The model file names no subsystems; reactions are grouped by the subsystem or pathway that their identifiers have in BiGG, VMH, KEGG or MetaCyc, so a group may be only a fragment of its pathway.

1. chorismate:L-glutamine aminotransferase, EC 2.6.1.85
   L-Glutamine + Chorismate <=> L-Glutamate + ADC  (cytosol_0)
   Genes: fig|6666666.289771.peg.2003 or fig|6666666.289771.peg.3516

2. 7,8-dihydropteroate:L-glutamate ligase (ADP-forming), EC 6.3.2.12, 6.3.2.17
   ATP + L-Glutamate + Dihydropteroate => ADP + Phosphate + H+ + Dihydrofolate  (cytosol_0)
   Genes: fig|6666666.289771.peg.2818 and fig|6666666.289771.peg.2818

3. Tetrahydrofolate:L-glutamate gamma-ligase (ADP-forming), EC 6.3.2.17
   ATP + L-Glutamate + Tetrahydrofolate => ADP + Phosphate + H+ + THF-L-glutamate  (cytosol_0)
   Genes: fig|6666666.289771.peg.2818 and fig|6666666.289771.peg.2818

4. 4-amino-4-deoxychorismate pyruvate-lyase, EC 4.1.3.38
   ADC => Pyruvate + H+ + ABEE  (cytosol_0)
   Genes: fig|6666666.289771.peg.3515

5. 2 amino 4 hydroxy 6 hydroxymethyl 7 8 dihydropteridine diphosphate 4 aminobenzoate 2 amino 4 hydroxydihydropteridine 6 methenyltransferase, EC 2.5.1.15
   ABEE + 2-Amino-4-hydroxy-6-hydroxymethyl-7-8-dihydropteridinediphosphate => PPi + H+ + Dihydropteroate  (cytosol_0)
   Genes: fig|6666666.289771.peg.1485 or fig|6666666.289771.peg.27

6. 2 amino 4 hydroxy 6 hydroxymethyl 7 8 dihydropteridine 4 aminobenzoate 2 amino 4 hydroxydihydropteridine 6 methenyltransferase, EC 2.5.1.15
   ABEE + 6-hydroxymethyl dihydropterin <=> H2O + Dihydropteroate  (cytosol_0)
   Genes: fig|6666666.289771.peg.1485 or fig|6666666.289771.peg.27

7. GTP 8 9 hydrolase, EC 3.5.4.16
   H2O + GTP => Formamidopyrimidine nucleoside triphosphate  (cytosol_0)
   Genes: fig|6666666.289771.peg.1422 or fig|6666666.289771.peg.4064

8. formamidopyrimidine nucleoside triphosphate amidohydrolase, EC 3.5.4.16
   H2O + Formamidopyrimidine nucleoside triphosphate <=> Formate + H+ + 2,5-Diaminopyrimidine nucleoside triphosphate  (cytosol_0)
   Genes: fig|6666666.289771.peg.1422 or fig|6666666.289771.peg.4064

9. 2 5 Diaminopyrimidine nucleoside triphosphate mutase, EC 3.5.4.16
   2,5-Diaminopyrimidine nucleoside triphosphate <=> 2,5-Diamino-6-(5'-triphosphoryl-3',4'-trihydroxy-2'-oxopentyl)- amino-4-oxopyrimidine  (cytosol_0)
   Genes: fig|6666666.289771.peg.1422 or fig|6666666.289771.peg.4064

10. 2 Amino 4 hydroxy 6 erythro 1 2 3 trihydroxypropyl dihydropteridine triphosphate hydrolase, EC 3.5.4.16
   2,5-Diamino-6-(5'-triphosphoryl-3',4'-trihydroxy-2'-oxopentyl)- amino-4-oxopyrimidine => H2O + 7,8-Dihydroneopterin 3'-triphosphate  (cytosol_0)
   Genes: fig|6666666.289771.peg.1422 or fig|6666666.289771.peg.4064

11. 2 Amino 4 hydroxy 6 erythro 1 2 3 trihydroxypropyl dihydropteridine triphosphate phosphohydrolase alkaline optimum, EC 3.1.3.1
   3 H2O + 7,8-Dihydroneopterin 3'-triphosphate => 3 Phosphate + 3 H+ + Dihydroneopterin  (cytosol_0)
   Genes: fig|6666666.289771.peg.4454 or fig|6666666.289771.peg.3662 or fig|6666666.289771.peg.3899

12. 2 amino 4 hydroxy 6 D erythro 1 2 3 trihydroxypropyl 7 8 dihydropteridine glycolaldehyde lyase, EC 4.1.2.25
   Dihydroneopterin <=> Glycolaldehyde + 6-hydroxymethyl dihydropterin  (cytosol_0)
   Genes: fig|6666666.289771.peg.1484

13. ATP 2 amino 4 hydroxy 6 hydroxymethyl 7 8 dihydropteridine 6 pyrophosphotransferase, EC 2.7.6.3
   ATP + 6-hydroxymethyl dihydropterin <=> AMP + H+ + 2-Amino-4-hydroxy-6-hydroxymethyl-7-8-dihydropteridinediphosphate  (cytosol_0)
   Genes: fig|6666666.289771.peg.1483

Genes: fig|6666666.289771.peg.1485, fig|6666666.289771.peg.27, fig|6666666.289771.peg.1484, fig|6666666.289771.peg.1422, fig|6666666.289771.peg.4064, fig|6666666.289771.peg.1483, fig|6666666.289771.peg.4454, fig|6666666.289771.peg.3662, fig|6666666.289771.peg.3899, fig|6666666.289771.peg.3515, fig|6666666.289771.peg.2003, fig|6666666.289771.peg.3516, fig|6666666.289771.peg.2818

Subsystem: Folate biosynthesis